# Protein export - Bacillus velezensis TrigoCor1448
KEGG pathway bamt03060
Organism: Bacillus velezensis TrigoCor1448 (Prokaryotes > Bacteria > Bacilli > Bacillus)
The steps and any description are KEGG's general ones. This genome's genes are matched to them by orthology.
Class: Genetic Information Processing > Folding, sorting and degradation

The protein export is the active transport of proteins from the cytoplasm to the exterior of the cell, or to the periplasmic compartment in Gram-negative bacteria. The sec dependent pathway is the general protein export system that transports newly synthesized proteins into or across the cell membrane. The translocation channel is formed from a conserved trimeric membrane protein complex, called the Sec61/SecY complex. The twin-arginine translocation (Tat) pathway is another protein transport system that transports folded proteins in bacteria, archaea, and chloroplasts. Many Tat systems comprise three functionally different membrane proteins, TatA, TatB, and TatC, but TatA and TatE seem to have overlapping functions, with TatA having by far the more important role.

Genes:
- AJ82_00800: preprotein translocase subunit SecY [K03076]
- AJ82_00615: preprotein translocase subunit SecE [K03073]
- AJ82_17475: preprotein translocase subunit SecG [K03075]
- AJ82_13995: preprotein translocase subunit SecD [K12257]
- AJ82_14020: preprotein translocase subunit YajC [K03210]
- AJ82_12580: OxaA-like protein precursor [K03217]
- AJ82_21485: OxaA-like protein precursor [K03217]
- AJ82_18340: preprotein translocase subunit SecA [K03070; EC 7.4.2.8]
- AJ82_09040: signal recognition particle [K03106; EC 3.6.5.4]
- AJ82_09025: cell division protein FtsY [K03110]
- AJ82_01620: preprotein translocase subunit TatA [K03116]
- AJ82_03590: preprotein translocase subunit TatA [K03116]
- AJ82_01625: preprotein translocase subunit TatC [K03118]
- AJ82_03595: preprotein translocase subunit TatC [K03118]
- AJ82_06015: signal peptidase [K03100; EC 3.4.21.89]
- AJ82_08125: signal peptidase [K03100; EC 3.4.21.89]
- AJ82_12175: signal peptidase [K03100; EC 3.4.21.89]
- AJ82_08740: peptidase A8 [K03101; EC 3.4.23.36]
- AJ82_13005: signal peptidase [K13280; EC 3.4.21.89]
